NAD metabolism in Lachnospira multipara D15d
Subsystem of AGORA2 Lachnospira multipara D15d, a genome-scale metabolic model of Lachnospira multipara D15d, version 2.01. It holds 14 reactions and 9 genes.
Reactions are grouped by the subsystem they have in other AGORA2 strains.

1. L-aspartate oxidase, EC 1.4.3.16
   L-aspartate + Water + O2 → Hydrogen peroxide + Ammonium + Oxaloacetate  (cytoplasm)
   Genes: C4S25_RS11390

2. L-aspartate oxidase, EC 1.4.3.16
   L-aspartate + Fumarate → proton + Iminoaspartate + Succinate  (cytoplasm)

3. quinolinate synthase, EC 4.1.99.-
   Dihydroxyacetone phosphate + Iminoaspartate → 2 Water + hydrogenphosphate + quinolinate(2-)  (cytoplasm)
   Genes: C4S25_RS11395

4. Nicotinate-Nucleotide Diphosphorylase (Carboxylating), EC 2.4.2.19
   2 proton + 5-Phospho-alpha-D-ribose 1-diphosphate + quinolinate(2-) → Carbon dioxide + Nicotinate D-ribonucleotide + Diphosphate  (cytoplasm)
   Genes: C4S25_RS11385

5. Nicotinate-Nucleotide Adenylyltransferase, EC 2.7.7.1, 2.7.7.18
   ATP + proton + Nicotinate D-ribonucleotide → Deamino-NAD+ + Diphosphate  (cytoplasm)
   Genes: C4S25_RS00580

6. NAD synthase (nh3), EC 6.3.1.5, 6.3.5.1
   ATP + Deamino-NAD+ + Ammonium → AMP + proton + Nicotinamide adenine dinucleotide + Diphosphate  (cytoplasm)
   Genes: C4S25_RS02090

7. NAD Synthase (Glutamine-Hydrolysing), EC 6.3.5.1
   ATP + Deamino-NAD+ + L-glutamine + Water → AMP + L-glutamate + proton + Nicotinamide adenine dinucleotide + Diphosphate  (cytoplasm)
   Genes: C4S25_RS02090

8. Nicotinate-nucleotide dimethylbenzimidazole phosphoribosyltransferase, EC 2.4.2.21
   5,6-Dimethylbenzimidazole + Nicotinate D-ribonucleotide → N1-(5-Phospho-alpha-D-ribosyl)-5,6-dimethylbenzimidazole + proton + Nicotinate  (cytoplasm)

9. NAPRTase, EC 2.4.2.11
   proton + Nicotinate + 5-Phospho-alpha-D-ribose 1-diphosphate → Nicotinate D-ribonucleotide + Diphosphate  (cytoplasm)
   Genes: C4S25_RS06270

10. nucleotide phosphatase, EC 2.4.2.1
   proton + Nicotinate + alpha-D-Ribose 1-phosphate ⇌ Nicotinate D-ribonucleoside + hydrogenphosphate  (cytoplasm)
   Genes: C4S25_RS01260 or C4S25_RS00410

11. L-aspartate oxidase, EC 1.4.3.16
   L-aspartate + O2 → Hydrogen peroxide + proton + Iminoaspartate  (cytoplasm)
   Genes: C4S25_RS11390

12. NAD Kinase, EC 2.7.1.23
   ATP + Nicotinamide adenine dinucleotide → ADP + proton + Nicotinamide adenine dinucleotide phosphate  (cytoplasm)
   Genes: C4S25_RS00920

13. NAD kinase (dTTP), EC 2.7.1.23
   dTTP + Nicotinamide adenine dinucleotide → dTDP + proton + Nicotinamide adenine dinucleotide phosphate  (cytoplasm)
   Genes: C4S25_RS00920

14. Purine-Nucleoside Phosphorylase, EC 2.4.2.-, 2.4.2.1
   hydrogenphosphate + N-Ribosylnicotinamide ⇌ proton + Nicotinamide + alpha-D-Ribose 1-phosphate  (cytoplasm)
   Genes: C4S25_RS01260 or C4S25_RS00410